# Metabolic pathways - Geotalea uraniireducens (part 4 of 7)
KEGG pathway gur01100
Organism: Geotalea uraniireducens (Prokaryotes > Bacteria > Thermodesulfobacteriota > Geotalea)
The steps and any description are KEGG's general ones. This genome's genes are matched to them by orthology.

C5 isoprenoid biosynthesis, non-mevalonate pathway (module M00096, partly present):
1) D-Glyceraldehyde 3-phosphate + Pyruvate <=> 1-Deoxy-D-xylulose 5-phosphate. Pyruvate + D-Glyceraldehyde 3-phosphate <=> 1-Deoxy-D-xylulose 5-phosphate + CO2 (R05636, EC 2.2.1.7). Catalysed by 1-deoxy-D-xylulose-5-phosphate synthase: Gura_1018, Gura_2175.
2) 1-Deoxy-D-xylulose 5-phosphate <=> 2-C-Methyl-D-erythritol 4-phosphate. 2-C-Methyl-D-erythritol 4-phosphate + NADP+ <=> 1-Deoxy-D-xylulose 5-phosphate + NADPH + H+ (R05688, EC 1.1.1.267). Catalysed by 1-deoxy-D-xylulose-5-phosphate reductoisomerase: Gura_3727.
3) 2-C-Methyl-D-erythritol 4-phosphate <=> 4-(Cytidine 5'-diphospho)-2-C-methyl-D-erythritol. 2-C-Methyl-D-erythritol 4-phosphate + CTP <=> 4-(Cytidine 5'-diphospho)-2-C-methyl-D-erythritol + Diphosphate (R05633, EC 2.7.7.60). Catalysed by 2-C-methyl-D-erythritol 4-phosphate cytidylyltransferase: Gura_4163.
4) 4-(Cytidine 5'-diphospho)-2-C-methyl-D-erythritol <=> 2-Phospho-4-(cytidine 5'-diphospho)-2-C-methyl-D-erythritol. 4-(Cytidine 5'-diphospho)-2-C-methyl-D-erythritol + ATP <=> 2-Phospho-4-(cytidine 5'-diphospho)-2-C-methyl-D-erythritol + ADP (R05634, EC 2.7.1.148). Catalysed by 4-diphosphocytidyl-2-C-methyl-D-erythritol kinase: Gura_3683.
5) 2-Phospho-4-(cytidine 5'-diphospho)-2-C-methyl-D-erythritol <=> 2-C-Methyl-D-erythritol 2,4-cyclodiphosphate. 2-Phospho-4-(cytidine 5'-diphospho)-2-C-methyl-D-erythritol <=> 2-C-Methyl-D-erythritol 2,4-cyclodiphosphate + CMP (R05637, EC 4.6.1.12). Catalysed by 2-C-methyl-D-erythritol 2,4-cyclodiphosphate synthase: Gura_4164.
6) 2-C-Methyl-D-erythritol 2,4-cyclodiphosphate <=> 1-Hydroxy-2-methyl-2-butenyl 4-diphosphate. 2-C-Methyl-D-erythritol 2,4-cyclodiphosphate + 2 Reduced ferredoxin <=> 1-Hydroxy-2-methyl-2-butenyl 4-diphosphate + H2O + 2 Oxidized ferredoxin (R08689, EC 1.17.7.1). Catalysed by (E)-4-hydroxy-3-methylbut-2-enyl-diphosphate synthase: Gura_2799. Alternatively: 1-Hydroxy-2-methyl-2-butenyl 4-diphosphate + H2O + Oxidized flavodoxin <=> 2-C-Methyl-D-erythritol 2,4-cyclodiphosphate + Reduced flavodoxin (R10859, EC 1.17.7.3). Catalysed by (E)-4-hydroxy-3-methylbut-2-enyl-diphosphate synthase: Gura_2799.
7) 1-Hydroxy-2-methyl-2-butenyl 4-diphosphate <=> Isopentenyl diphosphate. 1-Hydroxy-2-methyl-2-butenyl 4-diphosphate + 2 Reduced ferredoxin + 2 H+ <=> Isopentenyl diphosphate + 2 Oxidized ferredoxin + H2O (R05884, EC 1.17.7.4). Catalysed by 4-hydroxy-3-methylbut-2-en-1-yl diphosphate reductase: Gura_1466.
8) Isopentenyl diphosphate <=> Dimethylallyl diphosphate. Reaction R01123. No gene is listed for this step.

Heme biosynthesis, bacteria, glutamyl-tRNA => coproporphyrin III => heme (module M00926, partly present):
1) L-Glutamyl-tRNA(Glu) <=> (S)-4-Amino-5-oxopentanoate. Reaction R04109 (Gura_0360), as in step 1 of module M00846.
2) (S)-4-Amino-5-oxopentanoate <=> 5-Aminolevulinate. Reaction R02272 (Gura_4245), as in step 2 of module M00846.
3) 5-Aminolevulinate <=> Porphobilinogen. Reaction R00036 (Gura_0347), as in step 3 of module M00846.
4) Porphobilinogen <=> Hydroxymethylbilane. Reaction R00084 (Gura_0359), as in step 4 of module M00846.
5) Hydroxymethylbilane <=> Uroporphyrinogen III. Reaction R03165 (Gura_0358), as in step 5 of module M00846.
6) Uroporphyrinogen III <=> Coproporphyrinogen III. Reaction R03197 (Gura_0015), as in step 7 of module M00121.
7) Coproporphyrinogen III <=> Coproporphyrin III. Coproporphyrinogen III + 3 Oxygen <=> Coproporphyrin III + 3 Hydrogen peroxide (R04178, EC 1.3.3.15). Catalysed by protoporphyrinogen/coproporphyrinogen III oxidase: Gura_0144, Gura_0933.
8) Coproporphyrin III <=> Fe-coproporphyrin III. Fe-coproporphyrin III + 2 H+ <=> Coproporphyrin III + Fe2+ (R11329, EC 4.99.1.9). Catalysed by protoporphyrin/coproporphyrin ferrochelatase: Gura_0173.
9) Fe-coproporphyrin III <=> Heme. Reaction R11522. No gene is listed for this step.

Cobalamin biosynthesis, aerobic, uroporphyrinogen III => precorrin 2 => cobyrinate a,c-diamide (module M00925, partly present):
1) Uroporphyrinogen III <=> Precorrin 2. Reaction R03194 (Gura_0358), as in step 6 of module M00846.
2) Precorrin 2 <=> Precorrin 3A. S-Adenosyl-L-methionine + Precorrin 2 <=> S-Adenosyl-L-homocysteine + Precorrin 3A + H+ (R03948, EC 2.1.1.130). Catalysed by precorrin-2/cobalt-factor-2 C20-methyltransferase: Gura_0036.
3) Precorrin 3A <=> Precorrin 3B. Reaction R05217. No gene is listed for this step.
4) Precorrin 3B <=> Precorrin 4. Reaction R05180. No gene is listed for this step.
5) Precorrin 4 <=> Precorrin 5. S-Adenosyl-L-methionine + Precorrin 4 <=> S-Adenosyl-L-homocysteine + Precorrin 5 (R05181, EC 2.1.1.133). Catalysed by precorrin-4/cobalt-precorrin-4 C11-methyltransferase: Gura_0039.
6) Precorrin 5 <=> Precorrin 6X. Reaction R05219. No gene is listed for this step.
7) Precorrin 6X <=> Precorrin 6Y. Reaction R05150. No gene is listed for this step.
8) Precorrin 6Y <=> Precorrin 8X. 2 S-Adenosyl-L-methionine + Precorrin 6Y <=> 2 S-Adenosyl-L-homocysteine + Precorrin 8X + CO2 (R05149, EC 2.1.1.132). Catalysed by precorrin-6B C5,15-methyltransferase / cobalt-precorrin-6B C5,C15-methyltransferase: Gura_0035.
9) Precorrin 8X <=> Hydrogenobyrinate (R05177, EC 5.4.99.61). Catalysed by precorrin-8X/cobalt-precorrin-8 methylmutase: Gura_0033.
10) Hydrogenobyrinate <=> Hydrogenobyrinate a,c diamide. Hydrogenobyrinate + 2 L-Glutamine + 2 ATP + 2 H2O <=> Hydrogenobyrinate a,c diamide + 2 Orthophosphate + 2 L-Glutamate + 2 ADP (R05224, EC 6.3.5.9). Catalysed by cobyrinic acid a,c-diamide synthase: Gura_4184.
11) Hydrogenobyrinate a,c diamide <=> Cob(II)yrinate a,c diamide. Hydrogenobyrinate a,c diamide + Cobalt ion + ATP + H2O <=> Cob(II)yrinate a,c diamide + Orthophosphate + ADP + H+ (R05227, EC 6.6.1.2). Catalysed by cobaltochelatase CobN: Gura_0774.

PreQ1 biosynthesis, GTP => 7-Aminomethyl-7-deazaguanine (module M00988, partly present):
1) GTP <=> Formamidopyrimidine nucleoside triphosphate. Reaction R00428 (Gura_4045), as in step 1 of module M00126.
2) Formamidopyrimidine nucleoside triphosphate <=> 2,5-Diaminopyrimidine nucleoside triphosphate. Reaction R05046 (Gura_4045), as in step 2 of module M00126.
3) 2,5-Diaminopyrimidine nucleoside triphosphate <=> 2,5-Diamino-6-(5'-triphosphoryl-3',4'-trihydroxy-2'-oxopentyl)-amino-4-oxopyrimidine. Reaction R05048 (Gura_4045), as in step 3 of module M00126.
4) 2,5-Diamino-6-(5'-triphosphoryl-3',4'-trihydroxy-2'-oxopentyl)-amino-4-oxopyrimidine <=> 7,8-Dihydroneopterin 3'-triphosphate. Reaction R04639 (Gura_4045), as in step 4 of module M00126.
5) 7,8-Dihydroneopterin 3'-triphosphate <=> 6-Carboxy-5,6,7,8-tetrahydropterin. 7,8-Dihydroneopterin 3'-triphosphate + H2O <=> 6-Carboxy-5,6,7,8-tetrahydropterin + Acetaldehyde + Triphosphate (R09959, EC 4.1.2.50). Catalysed by 6-pyruvoyltetrahydropterin/6-carboxytetrahydropterin synthase: Gura_2121.
6) 6-Carboxy-5,6,7,8-tetrahydropterin <=> 7-Carboxy-7-carbaguanine. 6-Carboxy-5,6,7,8-tetrahydropterin <=> 7-Carboxy-7-carbaguanine + Ammonia (R10002, EC 4.3.99.3). Catalysed by 7-carboxy-7-deazaguanine synthase: Gura_2122.
7) 7-Carboxy-7-carbaguanine <=> 7-Cyano-7-carbaguanine. 2 ATP + Ammonia + 7-Carboxy-7-carbaguanine <=> 2 AMP + 2 Diphosphate + 7-Cyano-7-carbaguanine (R09978, EC 6.3.4.20). Catalysed by 7-cyano-7-deazaguanine synthase: Gura_4046.
8) 7-Cyano-7-carbaguanine <=> 7-Aminomethyl-7-carbaguanine. Reaction R07605. No gene is listed for this step.

De novo pyrimidine biosynthesis, glutamine (+ PRPP) => UMP (module M00051, partly present):
1) L-Glutamine <=> Carbamoyl phosphate. 2 ATP + L-Glutamine + HCO3- + H2O <=> 2 ADP + Orthophosphate + L-Glutamate + Carbamoyl phosphate (R00575, EC 6.3.5.5). Catalysed by carbamoyl-phosphate synthase large subunit: Gura_1864; carbamoyl-phosphate synthase small subunit: Gura_1858.
2) Carbamoyl phosphate <=> N-Carbamoyl-L-aspartate. Carbamoyl phosphate + L-Aspartate <=> Orthophosphate + N-Carbamoyl-L-aspartate (R01397, EC 2.1.3.2). Catalysed by aspartate carbamoyltransferase catalytic subunit: Gura_1856.
3) N-Carbamoyl-L-aspartate <=> (S)-Dihydroorotate. (S)-Dihydroorotate + H2O <=> N-Carbamoyl-L-aspartate (R01993, EC 3.5.2.3). Catalysed by dihydroorotase: Gura_1857.
4) (S)-Dihydroorotate <=> Orotate. (S)-Dihydroorotate + NAD+ <=> Orotate + H+ + NADH (R01869, EC 1.3.1.14). Catalysed by dihydroorotate dehydrogenase electron transfer subunit: Gura_2151; dihydroorotate dehydrogenase (NAD+) catalytic subunit: Gura_2150.
5) Orotate + 5-Phospho-alpha-D-ribose 1-diphosphate <=> Orotidine 5'-phosphate. Orotidine 5'-phosphate + Diphosphate <=> Orotate + 5-Phospho-alpha-D-ribose 1-diphosphate (R01870, EC 2.4.2.10). Catalysed by orotate phosphoribosyltransferase: Gura_2069.
6) Orotidine 5'-phosphate <=> UMP. Orotidine 5'-phosphate <=> UMP + CO2 (R00965, EC 4.1.1.23). Catalysed by orotidine-5'-phosphate decarboxylase: Gura_2797.

Pyrimidine deoxyribonucleotide biosynthesis, UDP => dTTP (module M00938, partly present):
1) UDP <=> dUDP. Reaction R02018 (Gura_0185, Gura_2259), as in step 7 of module M00053.
2) dUDP <=> dUTP. Reaction R02331 (Gura_1580), as in step 8 of module M00053.
3) dUTP <=> dUMP. dUTP + H2O <=> dUMP + Diphosphate (R02100, EC 3.6.1.23). Catalysed by dUTP diphosphatase: Gura_1908.
4) dUMP <=> dTMP. 5,10-Methylenetetrahydrofolate + dUMP + NADPH + H+ <=> Tetrahydrofolate + dTMP + NADP+ (R06613, EC 2.1.1.148). Catalysed by thymidylate synthase (FAD): Gura_4063.
5) dTMP <=> dTDP. ATP + dTMP <=> ADP + dTDP (R02094, EC 2.7.4.9). Catalysed by dTMP kinase: Gura_2566, Gura_2567, Gura_2642, Gura_2643, Gura_3153.
6) dTDP <=> dTTP. ATP + dTDP <=> ADP + dTTP (R02093, EC 2.7.4.6). Catalysed by nucleoside-diphosphate kinase: Gura_1580.

CDP-Tyv biosynthesis, Glc-1P => CDP-Par => CDP-Tyv (module M01029, partly present):
1) D-Glucose 1-phosphate <=> CDP-glucose. CTP + D-Glucose 1-phosphate <=> Diphosphate + CDP-glucose (R00956, EC 2.7.7.33). Catalysed by glucose-1-phosphate cytidylyltransferase: Gura_3790.
2) CDP-glucose <=> CDP-4-dehydro-6-deoxy-D-glucose. CDP-glucose <=> CDP-4-dehydro-6-deoxy-D-glucose + H2O (R02426, EC 4.2.1.45). Catalysed by CDP-glucose 4,6-dehydratase: Gura_3789.
3) CDP-4-dehydro-6-deoxy-D-glucose <=> CDP-4-dehydro-3,6-dideoxy-D-glucose. CDP-4-dehydro-3,6-dideoxy-D-glucose + NAD+ + H2O <=> CDP-4-dehydro-6-deoxy-D-glucose + NADH + H+ (R03391, EC 1.17.1.1). Catalysed by CDP-4-dehydro-6-deoxyglucose reductase, E1: Gura_3788. Alternatively: CDP-4-dehydro-3,6-dideoxy-D-glucose + NADP+ + H2O <=> CDP-4-dehydro-6-deoxy-D-glucose + NADPH + H+ (R03392, EC 1.17.1.1). Catalysed by CDP-4-dehydro-6-deoxyglucose reductase, E1: Gura_3788.
4) CDP-4-dehydro-3,6-dideoxy-D-glucose <=> CDP-3,6-dideoxy-D-glucose. CDP-3,6-dideoxy-D-glucose + NADP+ <=> CDP-4-dehydro-3,6-dideoxy-D-glucose + NADPH + H+ (R04265, EC 1.1.1.342). Catalysed by CDP-paratose synthetase: Gura_3787.
5) CDP-3,6-dideoxy-D-glucose <=> CDP-3,6-dideoxy-D-mannose (R04266, EC 5.1.3.10). Catalysed by CDP-paratose 2-epimerase: Gura_3786.

Thiamine biosynthesis, prokaryotes, AIR (+ DXP/tyrosine) => TMP/TPP (module M00127, partly present):
1) Sulfur-carrier protein <=> Adenylyl-[sulfur-carrier protein]. Reaction R07459. No gene is listed for this step.
2) Adenylyl-[sulfur-carrier protein] <=> Thiocarboxy-[sulfur-carrier protein]. Reaction R07461. No gene is listed for this step.
3) New starting compound: L-Tyrosine <=> Iminoglycine. Reaction R10246. No gene is listed for this step.
4) 1-Deoxy-D-xylulose 5-phosphate + Iminoglycine + Thiocarboxy-[sulfur-carrier protein] <=> 2-[(2R,5Z)-2-Carboxy-4-methylthiazol-5(2H)-ylidene]ethyl phosphate. 1-Deoxy-D-xylulose 5-phosphate + Iminoglycine + Thiocarboxy-[sulfur-carrier protein] <=> 2-[(2R,5Z)-2-Carboxy-4-methylthiazol-5(2H)-ylidene]ethyl phosphate + Sulfur-carrier protein + 2 H2O (R10247, EC 2.8.1.10). Catalysed by thiazole synthase: Gura_3659.
5) 2-[(2R,5Z)-2-Carboxy-4-methylthiazol-5(2H)-ylidene]ethyl phosphate <=> 2-(2-Carboxy-4-methylthiazol-5-yl)ethyl phosphate. Reaction R09977. No gene is listed for this step.
6) New starting compound: Aminoimidazole ribotide <=> 4-Amino-2-methyl-5-(phosphooxymethyl)pyrimidine. Aminoimidazole ribotide + S-Adenosyl-L-methionine <=> 4-Amino-2-methyl-5-(phosphooxymethyl)pyrimidine + 5'-Deoxyadenosine + L-Methionine + Formate + CO (R03472, EC 4.1.99.17). Catalysed by phosphomethylpyrimidine synthase: Gura_3852.
7) 4-Amino-2-methyl-5-(phosphooxymethyl)pyrimidine <=> 4-Amino-5-hydroxymethyl-2-methylpyrimidine diphosphate. ATP + 4-Amino-2-methyl-5-(phosphooxymethyl)pyrimidine <=> ADP + 4-Amino-5-hydroxymethyl-2-methylpyrimidine diphosphate (R04509, EC 2.7.4.7). Catalysed by hydroxymethylpyrimidine kinase / phosphomethylpyrimidine kinase / thiamine-phosphate diphosphorylase: Gura_3851.
8) 4-Amino-5-hydroxymethyl-2-methylpyrimidine diphosphate + 2-(2-Carboxy-4-methylthiazol-5-yl)ethyl phosphate <=> Thiamin monophosphate. 4-Amino-5-hydroxymethyl-2-methylpyrimidine diphosphate + 2-(2-Carboxy-4-methylthiazol-5-yl)ethyl phosphate <=> Thiamin monophosphate + Diphosphate + CO2 (R10712, EC 2.5.1.3). Catalysed by thiamine-phosphate pyrophosphorylase: Gura_3660; hydroxymethylpyrimidine kinase / phosphomethylpyrimidine kinase / thiamine-phosphate diphosphorylase: Gura_3851.
9) Thiamin monophosphate <=> Thiamin diphosphate. ATP + Thiamin monophosphate <=> ADP + Thiamin diphosphate (R00617, EC 2.7.4.16). Catalysed by thiamine-monophosphate kinase: Gura_0692.

Reductive acetyl-CoA pathway (Wood-Ljungdahl pathway) (module M00377, partly present):
1) CO2 <=> CO. CO + H2O + 2 Oxidized ferredoxin <=> CO2 + 2 Reduced ferredoxin + 2 H+ (R07157, EC 1.2.7.4). Catalysed by anaerobic carbon-monoxide dehydrogenase iron sulfur subunit: Gura_0616, Gura_2493; anaerobic carbon-monoxide dehydrogenase catalytic subunit: Gura_0618.
2) From the substrate of step 1: CO2 <=> Formate. Formate + NADP+ <=> CO2 + NADPH + H+ (R00134, EC 1.17.1.10). Catalysed by formate dehydrogenase (NADP+) alpha subunit: Gura_3639; formate dehydrogenase (NADP+) beta subunit: Gura_3640.
3) Formate + Tetrahydrofolate <=> 10-Formyltetrahydrofolate. Reaction R00943. No gene is listed for this step.
4) 10-Formyltetrahydrofolate <=> 5,10-Methenyltetrahydrofolate. 5,10-Methenyltetrahydrofolate + H2O <=> 10-Formyltetrahydrofolate + H+ (R01655, EC 3.5.4.9). Catalysed by methylenetetrahydrofolate dehydrogenase (NADP+) / methenyltetrahydrofolate cyclohydrolase: Gura_1169.
5) 5,10-Methenyltetrahydrofolate <=> 5,10-Methylenetetrahydrofolate. 5,10-Methylenetetrahydrofolate + NADP+ <=> 5,10-Methenyltetrahydrofolate + NADPH (R01220, EC 1.5.1.5). Catalysed by methylenetetrahydrofolate dehydrogenase (NADP+) / methenyltetrahydrofolate cyclohydrolase: Gura_1169.
6) 5,10-Methylenetetrahydrofolate <=> 5-Methyltetrahydrofolate. 5-Methyltetrahydrofolate + NAD+ <=> 5,10-Methylenetetrahydrofolate + NADH + H+ (R07168, EC 1.5.1.54). Catalysed by methylenetetrahydrofolate reductase (NADH): Gura_1171; methionine synthase / methylenetetrahydrofolate reductase (NADH): Gura_0708.
7) CO + 5-Methyltetrahydrofolate => Tetrahydrofolate + Acetyl-CoA. Reaction R02289 then R08433 or R10243. No gene is listed for this step.

ADP-LDmanHep biosynthesis, sedoheptulose-7P => ADP-LDmanHep (module M00064, partly present):
1) Sedoheptulose 7-phosphate <=> D-glycero-beta-D-manno-Heptose 7-phosphate (R05645, EC 5.3.1.28). Catalysed by D-sedoheptulose 7-phosphate isomerase: Gura_2864.
2) D-glycero-beta-D-manno-Heptose 7-phosphate <=> D-glycero-beta-D-manno-Heptose 1,7-bisphosphate. ATP + D-glycero-beta-D-manno-Heptose 7-phosphate <=> ADP + D-glycero-beta-D-manno-Heptose 1,7-bisphosphate (R05646, EC 2.7.1.167). Catalysed by D-beta-D-heptose 7-phosphate kinase / D-beta-D-heptose 1-phosphate adenosyltransferase: Gura_3211.
3) D-glycero-beta-D-manno-Heptose 1,7-bisphosphate <=> D-glycero-beta-D-manno-Heptose 1-phosphate. D-glycero-beta-D-manno-Heptose 1,7-bisphosphate + H2O <=> D-glycero-beta-D-manno-Heptose 1-phosphate + Orthophosphate (R05647, EC 3.1.3.82). Catalysed by D-glycero-D-manno-heptose 1,7-bisphosphate phosphatase: Gura_2863.
4) D-glycero-beta-D-manno-Heptose 1-phosphate <=> ADP-D-glycero-beta-D-manno-heptose. ATP + D-glycero-beta-D-manno-Heptose 1-phosphate <=> Diphosphate + ADP-D-glycero-beta-D-manno-heptose (R05644, EC 2.7.7.70). Catalysed by D-beta-D-heptose 7-phosphate kinase / D-beta-D-heptose 1-phosphate adenosyltransferase: Gura_3211.
5) ADP-D-glycero-beta-D-manno-heptose <=> ADP-L-glycero-beta-D-manno-heptose. Reaction R05176. No gene is listed for this step.

Pyridoxal phosphate biosynthesis, erythrose-4P => pyridoxal-P (module M00124, partly present):
1) D-Erythrose 4-phosphate <=> 4-Phospho-D-erythronate. Reaction R01825. No gene is listed for this step.
2) 4-Phospho-D-erythronate <=> 2-Oxo-3-hydroxy-4-phosphobutanoate. Reaction R04210. No gene is listed for this step.
3) 2-Oxo-3-hydroxy-4-phosphobutanoate <=> O-Phospho-4-hydroxy-L-threonine. Reaction R05085. No gene is listed for this step.
4) O-Phospho-4-hydroxy-L-threonine <=> 2-Amino-3-oxo-4-phosphonooxybutyrate. O-Phospho-4-hydroxy-L-threonine + NAD+ <=> 2-Amino-3-oxo-4-phosphonooxybutyrate + NADH + H+ (R05681, EC 1.1.1.262). Catalysed by 4-hydroxythreonine-4-phosphate dehydrogenase: Gura_4268.
5) 2-Amino-3-oxo-4-phosphonooxybutyrate <=> 3-Amino-2-oxopropyl phosphate. 2-Amino-3-oxo-4-phosphonooxybutyrate <=> 3-Amino-2-oxopropyl phosphate + CO2 (R07406, EC 1.1.1.262). Catalysed by 4-hydroxythreonine-4-phosphate dehydrogenase: Gura_4268.
6) 3-Amino-2-oxopropyl phosphate <=> Pyridoxine phosphate. 3-Amino-2-oxopropyl phosphate + 1-Deoxy-D-xylulose 5-phosphate <=> Pyridoxine phosphate + Orthophosphate + 2 H2O (R05838, EC 2.6.99.2). Catalysed by pyridoxine 5-phosphate synthase: Gura_2729.
7) Pyridoxine phosphate <=> Pyridoxal phosphate. Pyridoxine phosphate + Oxygen <=> Hydrogen peroxide + Pyridoxal phosphate (R00278, EC 1.4.3.5). Catalysed by pyridoxamine 5'-phosphate oxidase: Gura_0275.

Adenine ribonucleotide degradation, AMP => Urate (module M00958, partly present):
1) AMP <=> IMP. Reaction R00181. No gene is listed for this step.
2) IMP <=> Inosine. IMP + H2O <=> Inosine + Orthophosphate (R01126, EC 3.1.3.5, 3.1.3.-). Catalysed by 5'/3'-nucleotidase: Gura_2619; GMP/IMP 5'-nucleotidase: Gura_1891.
3) From the substrate of step 1: AMP <=> Adenosine. AMP + H2O <=> Adenosine + Orthophosphate (R00183, EC 3.1.3.5). Catalysed by 5'/3'-nucleotidase: Gura_2619.
4) Adenosine <=> Inosine. Adenosine + H2O <=> Inosine + Ammonia (R01560, EC 3.5.4.4). Catalysed by adenosine deaminase: Gura_0478; purine-nucleoside/S-methyl-5'-thioadenosine phosphorylase / adenosine deaminase: Gura_0882.
5) Inosine <=> Hypoxanthine. Inosine + Orthophosphate <=> Hypoxanthine + alpha-D-Ribose 1-phosphate (R01863, EC 2.4.2.1). Catalysed by purine-nucleoside/S-methyl-5'-thioadenosine phosphorylase / adenosine deaminase: Gura_0882; purine/pyrimidine-nucleoside phosphorylase: Gura_2227.
6) Hypoxanthine <=> Xanthine. Reaction R01768 or R01769. No gene is listed for this step.
7) Xanthine <=> Urate. Reaction R02103 or R02107. No gene is listed for this step.

Phenylalanine biosynthesis, chorismate => phenylpyruvate => phenylalanine (module M00024, partly present):
1) Chorismate <=> Prephenate (R01715, EC 5.4.99.5). Catalysed by chorismate mutase: Gura_2488; chorismate mutase / prephenate dehydratase: Gura_1462.
2) Prephenate <=> Phenylpyruvate. Prephenate <=> Phenylpyruvate + H2O + CO2 (R01373, EC 4.2.1.51). Catalysed by chorismate mutase / prephenate dehydratase: Gura_1462.
3) Phenylpyruvate <=> L-Phenylalanine. L-Phenylalanine + 2-Oxoglutarate <=> Phenylpyruvate + L-Glutamate (R00694, EC 2.6.1.1, 2.6.1.9). Catalysed by aspartate aminotransferase: Gura_2501; histidinol-phosphate aminotransferase: Gura_4286; aspartate aminotransferase: Gura_3354.

Tyrosine biosynthesis, chorismate => HPP => tyrosine (module M00025, partly present):
1) Chorismate <=> Prephenate. Reaction R01715 (Gura_2488, Gura_1462), as in step 1 of module M00024.
2) Prephenate <=> 3-(4-Hydroxyphenyl)pyruvate. Prephenate + NAD+ <=> 3-(4-Hydroxyphenyl)pyruvate + CO2 + NADH + H+ (R01728, EC 1.3.1.12). Catalysed by prephenate dehydrogenase: Gura_1463.
3) 3-(4-Hydroxyphenyl)pyruvate <=> L-Tyrosine. L-Tyrosine + 2-Oxoglutarate <=> 3-(4-Hydroxyphenyl)pyruvate + L-Glutamate (R00734, EC 2.6.1.1, 2.6.1.9). Catalysed by aspartate aminotransferase: Gura_2501; histidinol-phosphate aminotransferase: Gura_4286; aspartate aminotransferase: Gura_3354.

GABA (gamma-Aminobutyrate) shunt (module M00027, partly present):
1) L-Glutamate <=> 4-Aminobutanoate. Reaction R00261. No gene is listed for this step.
2) 4-Aminobutanoate <=> Succinate semialdehyde. 4-Aminobutanoate + 2-Oxoglutarate <=> Succinate semialdehyde + L-Glutamate (R01648, EC 2.6.1.19). Catalysed by 4-aminobutyrate aminotransferase: Gura_1957; 4-aminobutyrate aminotransferase / (S)-3-amino-2-methylpropionate transaminase / 5-aminovalerate transaminase: Gura_0119.
3) Succinate semialdehyde <=> Succinate. Succinate semialdehyde + NAD+ + H2O <=> Succinate + NADH + H+ (R00713, EC 1.2.1.16). Catalysed by succinate-semialdehyde dehydrogenase / glutarate-semialdehyde dehydrogenase: Gura_0112. Alternatively: Succinate semialdehyde + NADP+ + H2O <=> Succinate + NADPH + H+ (R00714, EC 1.2.1.16, 1.2.1.79). Catalysed by succinate-semialdehyde dehydrogenase / glutarate-semialdehyde dehydrogenase: Gura_0112.

C10-C20 isoprenoid biosynthesis, bacteria (module M00364, partly present):
1) Dimethylallyl diphosphate + Isopentenyl diphosphate <=> Geranyl diphosphate. Dimethylallyl diphosphate + Isopentenyl diphosphate <=> Diphosphate + Geranyl diphosphate (R01658, EC 2.5.1.1). Catalysed by geranylgeranyl diphosphate synthase, type II: Gura_2176.
2) Geranyl diphosphate + Isopentenyl diphosphate <=> trans,trans-Farnesyl diphosphate. Geranyl diphosphate + Isopentenyl diphosphate <=> Diphosphate + trans,trans-Farnesyl diphosphate (R02003, EC 2.5.1.10). Catalysed by geranylgeranyl diphosphate synthase, type II: Gura_2176.
3) trans,trans-Farnesyl diphosphate + Isopentenyl diphosphate <=> Geranylgeranyl diphosphate. trans,trans-Farnesyl diphosphate + Isopentenyl diphosphate <=> Diphosphate + Geranylgeranyl diphosphate (R02061, EC 2.5.1.29). Catalysed by geranylgeranyl diphosphate synthase, type II: Gura_2176.

Biotin biosynthesis, pimeloyl-ACP/CoA => biotin (module M00123, partly present):
1) Pimeloyl-[acyl-carrier protein] <=> 8-Amino-7-oxononanoate. Reaction R10124. No gene is listed for this step.
2) New starting compound: Pimeloyl-CoA <=> 8-Amino-7-oxononanoate. Reaction R03210. No gene is listed for this step.
3) 8-Amino-7-oxononanoate <=> 7,8-Diaminononanoate. S-Adenosyl-L-methionine + 8-Amino-7-oxononanoate <=> S-Adenosyl-4-methylthio-2-oxobutanoate + 7,8-Diaminononanoate (R03231, EC 2.6.1.62). Catalysed by adenosylmethionine---8-amino-7-oxononanoate aminotransferase: Gura_2244.
4) 7,8-Diaminononanoate <=> Dethiobiotin. ATP + 7,8-Diaminononanoate + CO2 <=> ADP + Orthophosphate + Dethiobiotin (R03182, EC 6.3.3.3). Catalysed by dethiobiotin synthetase: Gura_2243.
5) Dethiobiotin <=> Biotin. Dethiobiotin + Sulfur donor + 2 S-Adenosyl-L-methionine + 2 e- + 2 H+ <=> Biotin + 2 L-Methionine + 2 5'-Deoxyadenosine (R01078, EC 2.8.1.6). Catalysed by biotin synthase: Gura_2242.

Assimilatory sulfate reduction, sulfate => H2S (module M00176, partly present):
1) Sulfate <=> Adenylyl sulfate. ATP + Sulfate <=> Diphosphate + Adenylyl sulfate (R00529, EC 2.7.7.4). Catalysed by bifunctional enzyme CysN/CysC: Gura_3828; sulfate adenylyltransferase subunit 1: Gura_3933; sulfate adenylyltransferase subunit 2: Gura_3830, Gura_3934.
2) Adenylyl sulfate <=> 3'-Phosphoadenylyl sulfate. ATP + Adenylyl sulfate <=> ADP + 3'-Phosphoadenylyl sulfate (R00509, EC 2.7.1.25). Catalysed by adenylylsulfate kinase: Gura_3831; bifunctional enzyme CysN/CysC: Gura_3828.
3) 3'-Phosphoadenylyl sulfate <=> Sulfite. Thioredoxin + 3'-Phosphoadenylyl sulfate <=> Thioredoxin disulfide + Sulfite + Adenosine 3',5'-bisphosphate (R02021, EC 1.8.4.8). Catalysed by phosphoadenosine phosphosulfate reductase: Gura_3935.
4) Sulfite <=> Hydrogen sulfide. Reaction R00858 or R00859. No gene is listed for this step.

Isoleucine biosynthesis, pyruvate => 2-oxobutanoate (module M00535, partly present):
1) Pyruvate <=> (R)-2-Methylmalate. Reaction R07399. No gene is listed for this step.
2) (R)-2-Methylmalate <=> 2-Methylmaleate. (R)-2-Methylmalate <=> 2-Methylmaleate + H2O (R03896, EC 4.2.1.35). Catalysed by 3-isopropylmalate/(R)-2-methylmalate dehydratase large subunit: Gura_3709; 3-isopropylmalate/(R)-2-methylmalate dehydratase small subunit: Gura_3708.
3) 2-Methylmaleate <=> D-erythro-3-Methylmalate. 2-Methylmaleate + H2O <=> D-erythro-3-Methylmalate (R03898, EC 4.2.1.35). Catalysed by 3-isopropylmalate/(R)-2-methylmalate dehydratase large subunit: Gura_3709; 3-isopropylmalate/(R)-2-methylmalate dehydratase small subunit: Gura_3708.
4) D-erythro-3-Methylmalate <=> 2-Oxobutanoate. 2-Oxobutanoate + CO2 + NADH + H+ <=> D-erythro-3-Methylmalate + NAD+ (R00994, EC 1.1.1.85). Catalysed by 3-isopropylmalate dehydrogenase: Gura_1045.

Und-P-alpha-L-Ara4N biosynthesis, UDP-Glc => UDP-L-Ara4FN => Und-P-alpha-L-Ara4N (module M00761, partly present):
1) UDP-glucose <=> UDP-glucuronate. Reaction R00286 (Gura_2308), as in step 1 of module M00999.
2) UDP-glucuronate <=> UDP-L-Ara4O. Reaction R07658. No gene is listed for this step.
3) UDP-L-Ara4O <=> UDP-L-Ara4N. Reaction R07659. No gene is listed for this step.
4) UDP-L-Ara4N <=> UDP-L-Ara4FN. Reaction R07660. No gene is listed for this step.
5) UDP-L-Ara4FN <=> Undecaprenyl phosphate alpha-L-Ara4FN. UDP-L-Ara4FN + di-trans,poly-cis-Undecaprenyl phosphate <=> Undecaprenyl phosphate alpha-L-Ara4FN + UDP (R07661, EC 2.4.2.53). Catalysed by undecaprenyl-phosphate 4-deoxy-4-formamido-L-arabinose transferase: Gura_3696.
6) Undecaprenyl phosphate alpha-L-Ara4FN <=> Undecaprenyl phosphate alpha-L-Ara4N. Undecaprenyl phosphate alpha-L-Ara4FN + H2O <=> Undecaprenyl phosphate alpha-L-Ara4N + Formate (R07662, EC 3.5.1.-). Catalysed by undecaprenyl phosphate-alpha-L-ara4FN deformylase: Gura_3699.

Thiamine salvage pathway, HMP/HET => TMP (module M00899, partly present):
1) 5-(2-Hydroxyethyl)-4-methylthiazole <=> 4-Methyl-5-(2-phosphooxyethyl)thiazole. Reaction R04448. No gene is listed for this step.
2) New starting compound: 4-Amino-5-hydroxymethyl-2-methylpyrimidine <=> 4-Amino-2-methyl-5-(phosphooxymethyl)pyrimidine. ATP + 4-Amino-5-hydroxymethyl-2-methylpyrimidine <=> ADP + 4-Amino-2-methyl-5-(phosphooxymethyl)pyrimidine (R03471, EC 2.7.1.49). Catalysed by hydroxymethylpyrimidine kinase / phosphomethylpyrimidine kinase / thiamine-phosphate diphosphorylase: Gura_3851.
3) 4-Amino-2-methyl-5-(phosphooxymethyl)pyrimidine <=> 4-Amino-5-hydroxymethyl-2-methylpyrimidine diphosphate. Reaction R04509 (Gura_3851), as in step 7 of module M00127.
4) 4-Amino-5-hydroxymethyl-2-methylpyrimidine diphosphate + 4-Methyl-5-(2-phosphooxyethyl)thiazole <=> Thiamin monophosphate. 4-Amino-5-hydroxymethyl-2-methylpyrimidine diphosphate + 4-Methyl-5-(2-phosphooxyethyl)thiazole <=> Diphosphate + Thiamin monophosphate (R03223, EC 2.5.1.3). Catalysed by thiamine-phosphate pyrophosphorylase: Gura_3660; hydroxymethylpyrimidine kinase / phosphomethylpyrimidine kinase / thiamine-phosphate diphosphorylase: Gura_3851.

Methionine degradation (module M00035, partly present):
1) L-Methionine <=> S-Adenosyl-L-methionine. Orthophosphate + Diphosphate + S-Adenosyl-L-methionine <=> ATP + L-Methionine + H2O (R00177, EC 2.5.1.6). Catalysed by S-adenosylmethionine synthetase: Gura_1332, Gura_1448.
2) S-Adenosyl-L-methionine <=> S-Adenosyl-L-homocysteine. Reaction R04858. No gene is listed for this step.
3) S-Adenosyl-L-homocysteine <=> L-Homocysteine. S-Adenosyl-L-homocysteine + H2O <=> Adenosine + L-Homocysteine (R00192, EC 3.13.2.1). Catalysed by adenosylhomocysteinase: Gura_3005.
4) L-Serine + L-Homocysteine <=> L-Cystathionine. Reaction R01290. No gene is listed for this step.

Propanoyl-CoA metabolism, propanoyl-CoA => succinyl-CoA (module M00741, partly present):
1) Propanoyl-CoA <=> (S)-Methylmalonyl-CoA. Reaction R01859. No gene is listed for this step.
2) (S)-Methylmalonyl-CoA <=> (R)-Methylmalonyl-CoA. (R)-Methylmalonyl-CoA <=> (S)-Methylmalonyl-CoA (R02765, EC 5.1.99.1). Catalysed by methylmalonyl-CoA/ethylmalonyl-CoA epimerase: Gura_0655.
3) (R)-Methylmalonyl-CoA <=> Succinyl-CoA (R00833, EC 5.4.99.2). Catalysed by methylmalonyl-CoA mutase, N-terminal domain: Gura_0654, Gura_3481; methylmalonyl-CoA mutase, C-terminal domain: Gura_2026, Gura_3482.

Galactose degradation, Leloir pathway, galactose => alpha-D-glucose-1P (module M00632, partly present):
1) D-Galactose <=> alpha-D-Galactose. Reaction R10619. No gene is listed for this step.
2) alpha-D-Galactose <=> alpha-D-Galactose 1-phosphate. Reaction R01092. No gene is listed for this step.
3) alpha-D-Galactose 1-phosphate + UDP-glucose <=> UDP-alpha-D-galactose + D-Glucose 1-phosphate. UDP-glucose + alpha-D-Galactose 1-phosphate <=> D-Glucose 1-phosphate + UDP-alpha-D-galactose (R00955, EC 2.7.7.12). Catalysed by UDPglucose--hexose-1-phosphate uridylyltransferase: Gura_0857.
4) UDP-alpha-D-galactose <=> UDP-glucose. UDP-glucose <=> UDP-alpha-D-galactose (R00291, EC 5.1.3.2). Catalysed by UDP-glucose 4-epimerase: Gura_1685, Gura_3171.

Glycogen degradation, glycogen => glucose-6P (module M00855, partly present):
1) Starch <=> D-Glucose 1-phosphate. Starch + Orthophosphate <=> Amylose + D-Glucose 1-phosphate (R02111, EC 2.4.1.1). Catalysed by glycogen phosphorylase: Gura_1705, Gura_2661, Gura_3854, Gura_4193; 4-alpha-glucanotransferase: Gura_3250.
2) D-Glucose 1-phosphate <=> D-Glucose 6-phosphate (R08639, EC 5.4.2.2). Catalysed by phosphoglucomutase: Gura_2654.

dTDP-L-olivose biosynthesis (module M00801, partly present):
1) dTDP-4-oxo-6-deoxy-D-glucose <=> dTDP-3,4-dioxo-2,6-dideoxy-D-glucose. dTDP-4-oxo-6-deoxy-D-glucose <=> dTDP-3,4-dioxo-2,6-dideoxy-D-glucose + H2O (R05518, EC 4.2.1.159). Catalysed by dTDP-4-dehydro-6-deoxy-alpha-D-glucopyranose 2,3-dehydratase: Gura_4278.
